One subsystem of AGORA2 Escherichia coli KTE116, a genome-scale metabolic model of Escherichia coli KTE116, version 2.01: 30 reactions and 42 genes.

reaction | equation | compartment | EC | gene rule | PMID
5-dehydro-D-gluconate reductase | 5-Dehydro-D-gluconate + H+ + NADPH ⇌ D-gluconate + NADP+ | cytosol | 1.1.1.69 | A1Y3_RS21990 or WP_000998695.1 | -
gluconokinase | ATP + D-gluconate → 6-Phospho-D-gluconate + ADP + H+ | cytosol | 2.7.1.12 | (A1Y3_RS02385 or WP_000108330.1 or A1Y3_RS21980) or (A1Y3_RS02385 or WP_000108330.1 or A1Y3_RS21980) | -
6-phosphogluconate dehydratase | 6-Phospho-D-gluconate → 2-Dehydro-3-deoxy-D-gluconate 6-phosphate + H2O | cytosol | 4.2.1.12 | 1182708.3.2920_2.peg | -
2-dehydro-3-deoxy-phosphogluconate aldolase | 2-Dehydro-3-deoxy-D-gluconate 6-phosphate → Glyceraldehyde 3-phosphate + Pyruvate | cytosol | 4.1.2.14 | - | -
2-Deoxy-D-ribose-5-phosphate acetaldehyde-lyase | 2-deoxy-D-ribose 5-phosphate(2-) ⇌ Acetaldehyde + Glyceraldehyde 3-phosphate | cytosol | 4.1.2.4 | A1Y3_RS21275 or WP_000776031.1 | -
Transaldolase | Glyceraldehyde 3-phosphate + Sedoheptulose 7-phosphate ⇌ D-Erythrose 4-phosphate + D-Fructose 6-phosphate | cytosol | 2.2.1.2 | 1182708.3.3554_41.peg or 1182708.3.790_41.peg | -
Sedoheptulose 1,7-bisphosphate D-glyceraldehyde-3-phosphate-lyase | Sedoheptulose 1,7-bisphosphate ⇌ Dihydroxyacetone phosphate + D-Erythrose 4-phosphate | cytosol | 4.1.2.13 | A1Y3_RS05180 or A1Y3_RS09685 or WP_001513382.1 | -
Transketolase | D-Erythrose 4-phosphate + D-xylulose 5-phosphate(2-) ⇌ D-Fructose 6-phosphate + Glyceraldehyde 3-phosphate | cytosol | 2.2.1.1 | 1182708.3.3555_42.peg or 1182708.3.4158_42.peg | -
D-xylulose-5-phosphate:thiamin diphosphate glycolaldehydetransferase | H+ + Thiamine diphosphate + D-xylulose 5-phosphate(2-) ⇌ alpha,beta-Dihydroxyethyl-ThDP + Glyceraldehyde 3-phosphate | cytosol | - | WP_000006832.1 | -
Transketolase | alpha-D-Ribose 5-phosphate + D-xylulose 5-phosphate(2-) ⇌ Glyceraldehyde 3-phosphate + Sedoheptulose 7-phosphate | cytosol | 2.2.1.1 | 1182708.3.3555_42.peg or 1182708.3.4158_42.peg | -
ATPSedoheptulose 7-phosphate 1-phosphotransferase | ATP + Sedoheptulose 7-phosphate → ADP + H+ + Sedoheptulose 1,7-bisphosphate | cytosol | 2.7.1.11 | A1Y3_RS23730 | -
Phosphogluconate Dehydrogenase | 6-Phospho-D-gluconate + NADP+ → CO2 + NADPH + D-ribulose 5-phosphate(2-) | cytosol | 1.1.1.351, 1.1.1.44 | 1182708.3.3141_18.peg | -
Ribulose 5-Phosphate 3-Epimerase | D-ribulose 5-phosphate(2-) ⇌ D-xylulose 5-phosphate(2-) | cytosol | 5.1.3.1 | WP_000816280.1 or A1Y3_RS02660 | -
Ribose-5-Phosphate Isomerase | alpha-D-Ribose 5-phosphate ⇌ D-ribulose 5-phosphate(2-) | cytosol | 5.3.1.6 | 1182708.3.415_40.peg | -
Deoxyribokinase | ATP + 2-deoxy-D-ribose → 2-deoxy-D-ribose 5-phosphate(2-) + ADP + H+ | cytosol | 2.7.1.15 | A1Y3_RS00520 or WP_001309865.1 or WP_000621642.1 | -
2-Deoxy-D-Ribose 1-Phosphate 1, 5-Phosphomutase Ec:5.4.2.7 | 2-Deoxy-D-ribose 1-phosphate ⇌ 2-deoxy-D-ribose 5-phosphate(2-) | cytosol | 5.4.2.7 | (WP_000090575.1 or A1Y3_RS21265 or WP_000816471.1) or A1Y3_RS22565 | -
glucose 6-phosphate dehydrogenase | D-Glucose 6-phosphate + NADP+ → 6-phospho-D-glucono-1,5-lactone + H+ + NADPH | cytosol | - | WP_000301727.1 or A1Y3_RS11060 | -
6-Phosphogluconolactonase | 6-phospho-D-glucono-1,5-lactone + H2O → 6-Phospho-D-gluconate + H+ | cytosol | 3.1.1.31 | 1182708.3.1652_32.peg | -
Glucose dehydrogenase (ubiquinone-8 as acceptor), periplasmatic | D-glucose [periplasm] + H2O [periplasm] + Ubiquinone-8 [cytosol] → D-gluconate [periplasm] + H+ [periplasm] + Ubiquinol-8 [cytosol] | several | - | - | -
beta-D-Glucose:quinone 1-oxoreductase (menaquinone) | beta D-glucose + Menaquinone 8 ⇌ Gluconolactone + Menaquinol 8 | cytosol | - | 1182708.3.913_17.peg | -
beta-D-Glucose:quinone 1-oxoreductase (ubiquinone), irreversible | beta D-glucose + Ubiquinone-8 → Gluconolactone + Ubiquinol-8 | cytosol | - | 1182708.3.913_17.peg | -
ATP:Sedoheptulose 1-Phosphotransferase | Sedoheptulose + ATP ⇌ Sedoheptulose 1-phosphate + ADP + H+ | cytosol | 2.7.1.3 | A1Y3_RS23430 | -
L-idonate 5-dehydrogenase | 5-Dehydro-D-gluconate + H+ + NADH ⇌ L-Idonate + NAD+ | cytosol | 1.1.1.264 | (A1Y3_RS21985 or WP_001197411.1) or (A1Y3_RS21985 or WP_001197411.1) | -
L-indonate 5-dehydrogenase (NADP) | 5-Dehydro-D-gluconate + H+ + NADPH → L-Idonate + NADP+ | cytosol | 1.1.1.264 | (WP_001197411.1 or A1Y3_RS21985) or (A1Y3_RS21985 or WP_001197411.1) | -
Phosphopentomutase | alpha-D-Ribose 1-phosphate ⇌ alpha-D-Ribose 5-phosphate | cytosol | 5.4.2.-, 5.4.2.2, 5.4.2.7 | (WP_000816471.1 or WP_000090575.1 or A1Y3_RS21265) or A1Y3_RS22565 | -
Phosphoribosylpyrophosphate Synthetase | ATP + alpha-D-Ribose 5-phosphate ⇌ AMP + H+ + 5-Phospho-alpha-D-ribose 1-diphosphate | cytosol | 2.7.6.1 | WP_001298109.1 or A1Y3_RS14105 | -
Ribokinase | ATP + D-ribose → ADP + H+ + alpha-D-Ribose 5-phosphate | cytosol | 2.7.1.15 | WP_000621642.1 or WP_001309865.1 or A1Y3_RS00520 | -
D-Ribulokinase | ATP + D-ribulose → ADP + H+ + D-ribulose 5-phosphate(2-) | cytosol | 2.7.1.47 | (WP_000951845.1 or A1Y3_RS20850) or (WP_001195596.1 or A1Y3_RS09650) | -
L-ribulokinase (L-ribulose) | ATP + L-Ribulose → ADP + H+ + L-Ribulose 5-phosphate | cytosol | 2.7.1.16 | WP_000951845.1 or A1Y3_RS20850 | -
Xylulokinase | ATP + D-xylulose → ADP + H+ + D-xylulose 5-phosphate(2-) | cytosol | 2.7.1.17 | A1Y3_RS01545 | -

Genes: A1Y3_RS21990, WP_000998695.1, A1Y3_RS00520, WP_001309865.1, WP_000621642.1, A1Y3_RS21275, WP_000776031.1, 1182708.3.2920_2.peg, A1Y3_RS05180, A1Y3_RS09685, WP_001513382.1, WP_000301727.1, A1Y3_RS11060, 1182708.3.3141_18.peg, A1Y3_RS02385, WP_000108330.1, A1Y3_RS21980, 1182708.3.913_17.peg, A1Y3_RS23430, A1Y3_RS21985, WP_001197411.1, A1Y3_RS23730, 1182708.3.1652_32.peg, WP_000816471.1, WP_000090575.1, A1Y3_RS21265, A1Y3_RS22565, WP_001298109.1, A1Y3_RS14105, WP_000951845.1, A1Y3_RS20850, WP_001195596.1, A1Y3_RS09650, WP_000816280.1, A1Y3_RS02660, 1182708.3.415_40.peg, 1182708.3.3554_41.peg, 1182708.3.790_41.peg, WP_000006832.1, 1182708.3.3555_42.peg, 1182708.3.4158_42.peg, A1Y3_RS01545

Subsystem: Pentose phosphate pathway